One subsystem of Gut microbiome atlas model msp_0529, a genome-scale metabolic model of [Eubacterium] sp. CAG:581 (metagenomic species pangenome msp_0529): 3 reactions.
The model file names no subsystems; reactions are grouped by the subsystem or pathway that their identifiers have in BiGG, VMH, KEGG or MetaCyc, so a group may be only a fragment of its pathway.

1. beta-D-Galactosyl-1,4-beta-D-glucosylceramide galactohydrolase, EC 3.2.1.23
   H2O + LacCer → beta D-Galactose + Glucocerebroside  (cytosol)

2. beta-D-Galactosyl-1,4-beta-D-glucosylceramide galactohydrolase, EC 3.2.1.23
   H2O + LacCer → Galactose + Glucocerebroside  (cytosol)

3. Digalactosylceramide galactohydrolase, EC 3.2.1.22
   H2O + Digalactosylceramide → Galactose + Cerebroside  (cytosol)

Subsystem: Sphingolipid metabolism